# Fatty acid metabolism - Blattabacterium sp. (Blaberus giganteus)
KEGG pathway bbg01212
Organism: Blattabacterium sp. (Blaberus giganteus) (Prokaryotes > Bacteria > Bacteroidota > Blattabacterium)
Projected from a reference pathway through KEGG orthologs, so not all of it need apply to this organism.
Class: Pathway map

Fatty acid biosynthesis, elongation (module M00083, complete in this genome)
Step 1: Acetyl-[acyl-carrier protein] + Malonyl-[acyl-carrier protein] => Acetoacetyl-[acp]. Acetyl-[acyl-carrier protein] + Malonyl-[acyl-carrier protein] <=> Acetoacetyl-[acp] + CO2 + Acyl-carrier protein (R04355, EC 2.3.1.179). Catalysed by 3-oxoacyl-[acyl-carrier-protein] synthase II: fabF (BGIGA_547).
Step 2: Acetoacetyl-[acp] => (3R)-3-Hydroxybutanoyl-[acyl-carrier protein]. (3R)-3-Hydroxybutanoyl-[acyl-carrier protein] + NADP+ <=> Acetoacetyl-[acp] + NADPH + H+ (R04533, EC 1.1.1.100). Catalysed by 3-oxoacyl-[acyl-carrier protein] reductase: fabG (BGIGA_569).
Step 3: (3R)-3-Hydroxybutanoyl-[acyl-carrier protein] => But-2-enoyl-[acyl-carrier protein]. (3R)-3-Hydroxybutanoyl-[acyl-carrier protein] <=> But-2-enoyl-[acyl-carrier protein] + H2O (R04428, EC 4.2.1.59). Catalysed by UDP-3-O-[3-hydroxymyristoyl] N-acetylglucosamine deacetylase / 3-hydroxyacyl-[acyl-carrier-protein] dehydratase: BGIGA_589.
Step 4: But-2-enoyl-[acyl-carrier protein] => Butyryl-[acp]. Butyryl-[acp] + NAD+ <=> But-2-enoyl-[acyl-carrier protein] + NADH + H+ (R04429, EC 1.3.1.9). Catalysed by enoyl-[acyl-carrier protein] reductase I: fabI (BGIGA_288). Alternatively: Butyryl-[acp] + NADP+ <=> But-2-enoyl-[acyl-carrier protein] + NADPH + H+ (R04430, EC 1.3.1.10). Catalysed by enoyl-[acyl-carrier protein] reductase I: fabI.
Step 5: Butyryl-[acp] + Malonyl-[acyl-carrier protein] => 3-Oxohexanoyl-[acp]. Butyryl-[acp] + Malonyl-[acyl-carrier protein] <=> 3-Oxohexanoyl-[acp] + CO2 + Acyl-carrier protein (R04952, EC 2.3.1.179). Catalysed by 3-oxoacyl-[acyl-carrier-protein] synthase II: fabF.
Step 6: 3-Oxohexanoyl-[acp] => (3R)-3-Hydroxyhexanoyl-[acyl-carrier protein]. (3R)-3-Hydroxyhexanoyl-[acyl-carrier protein] + NADP+ <=> 3-Oxohexanoyl-[acp] + NADPH + H+ (R04953, EC 1.1.1.100). Catalysed by 3-oxoacyl-[acyl-carrier protein] reductase: fabG.
Step 7: (3R)-3-Hydroxyhexanoyl-[acyl-carrier protein] => trans-Hex-2-enoyl-[acp]. (3R)-3-Hydroxyhexanoyl-[acyl-carrier protein] <=> trans-Hex-2-enoyl-[acp] + H2O (R04954, EC 4.2.1.59). Catalysed by UDP-3-O-[3-hydroxymyristoyl] N-acetylglucosamine deacetylase / 3-hydroxyacyl-[acyl-carrier-protein] dehydratase: BGIGA_589.
Step 8: trans-Hex-2-enoyl-[acp] => Hexanoyl-[acp]. Hexanoyl-[acp] + NAD+ <=> trans-Hex-2-enoyl-[acp] + NADH + H+ (R04955, EC 1.3.1.9). Catalysed by enoyl-[acyl-carrier protein] reductase I: fabI. Alternatively: Hexanoyl-[acp] + NADP+ <=> trans-Hex-2-enoyl-[acp] + NADPH + H+ (R04956, EC 1.3.1.10). Catalysed by enoyl-[acyl-carrier protein] reductase I: fabI.
Step 9: Hexanoyl-[acp] + Malonyl-[acyl-carrier protein] => 3-Oxooctanoyl-[acp]. Hexanoyl-[acp] + Malonyl-[acyl-carrier protein] <=> 3-Oxooctanoyl-[acp] + CO2 + Acyl-carrier protein (R04957, EC 2.3.1.179). Catalysed by 3-oxoacyl-[acyl-carrier-protein] synthase II: fabF.
Step 10: 3-Oxooctanoyl-[acp] => (3R)-3-Hydroxyoctanoyl-[acyl-carrier protein]. (3R)-3-Hydroxyoctanoyl-[acyl-carrier protein] + NADP+ <=> 3-Oxooctanoyl-[acp] + NADPH + H+ (R04536, EC 1.1.1.100). Catalysed by 3-oxoacyl-[acyl-carrier protein] reductase: fabG.
Step 11: (3R)-3-Hydroxyoctanoyl-[acyl-carrier protein] => trans-Oct-2-enoyl-[acp]. (3R)-3-Hydroxyoctanoyl-[acyl-carrier protein] <=> trans-Oct-2-enoyl-[acp] + H2O (R04537, EC 4.2.1.59). Catalysed by UDP-3-O-[3-hydroxymyristoyl] N-acetylglucosamine deacetylase / 3-hydroxyacyl-[acyl-carrier-protein] dehydratase: BGIGA_589.
Step 12: trans-Oct-2-enoyl-[acp] => Octanoyl-[acp]. Octanoyl-[acp] + NAD+ <=> trans-Oct-2-enoyl-[acp] + NADH + H+ (R04958, EC 1.3.1.9). Catalysed by enoyl-[acyl-carrier protein] reductase I: fabI. Alternatively: Octanoyl-[acp] + NADP+ <=> trans-Oct-2-enoyl-[acp] + NADPH + H+ (R04959, EC 1.3.1.10). Catalysed by enoyl-[acyl-carrier protein] reductase I: fabI.
Step 13: Octanoyl-[acp] + Malonyl-[acyl-carrier protein] => 3-Oxodecanoyl-[acp]. Octanoyl-[acp] + Malonyl-[acyl-carrier protein] <=> 3-Oxodecanoyl-[acp] + CO2 + Acyl-carrier protein (R04960, EC 2.3.1.179). Catalysed by 3-oxoacyl-[acyl-carrier-protein] synthase II: fabF.
Step 14: 3-Oxodecanoyl-[acp] => (3R)-3-Hydroxydecanoyl-[acyl-carrier protein]. (3R)-3-Hydroxydecanoyl-[acyl-carrier protein] + NADP+ <=> 3-Oxodecanoyl-[acp] + NADPH (R04534, EC 1.1.1.100). Catalysed by 3-oxoacyl-[acyl-carrier protein] reductase: fabG.
Step 15: (3R)-3-Hydroxydecanoyl-[acyl-carrier protein] => trans-Dec-2-enoyl-[acp]. (3R)-3-Hydroxydecanoyl-[acyl-carrier protein] <=> trans-Dec-2-enoyl-[acp] + H2O (R04535, EC 4.2.1.59). Catalysed by UDP-3-O-[3-hydroxymyristoyl] N-acetylglucosamine deacetylase / 3-hydroxyacyl-[acyl-carrier-protein] dehydratase: BGIGA_589.
Step 16: trans-Dec-2-enoyl-[acp] => Decanoyl-[acp]. Decanoyl-[acp] + NAD+ <=> trans-Dec-2-enoyl-[acp] + NADH + H+ (R04961, EC 1.3.1.9). Catalysed by enoyl-[acyl-carrier protein] reductase I: fabI. Alternatively: Decanoyl-[acp] + NADP+ <=> trans-Dec-2-enoyl-[acp] + NADPH + H+ (R04962, EC 1.3.1.10). Catalysed by enoyl-[acyl-carrier protein] reductase I: fabI.
Step 17: Decanoyl-[acp] + Malonyl-[acyl-carrier protein] => 3-Oxododecanoyl-[acp]. Decanoyl-[acp] + Malonyl-[acyl-carrier protein] <=> 3-Oxododecanoyl-[acp] + CO2 + Acyl-carrier protein (R04963, EC 2.3.1.179). Catalysed by 3-oxoacyl-[acyl-carrier-protein] synthase II: fabF.
Step 18: 3-Oxododecanoyl-[acp] => (3R)-3-Hydroxydodecanoyl-[acyl-carrier protein]. (3R)-3-Hydroxydodecanoyl-[acyl-carrier protein] + NADP+ <=> 3-Oxododecanoyl-[acp] + NADPH + H+ (R04964, EC 1.1.1.100). Catalysed by 3-oxoacyl-[acyl-carrier protein] reductase: fabG.
Step 19: (3R)-3-Hydroxydodecanoyl-[acyl-carrier protein] => trans-Dodec-2-enoyl-[acp]. (3R)-3-Hydroxydodecanoyl-[acyl-carrier protein] <=> trans-Dodec-2-enoyl-[acp] + H2O (R04965, EC 4.2.1.59). Catalysed by UDP-3-O-[3-hydroxymyristoyl] N-acetylglucosamine deacetylase / 3-hydroxyacyl-[acyl-carrier-protein] dehydratase: BGIGA_589.
Step 20: trans-Dodec-2-enoyl-[acp] => Dodecanoyl-[acyl-carrier protein]. Dodecanoyl-[acyl-carrier protein] + NAD+ <=> trans-Dodec-2-enoyl-[acp] + NADH + H+ (R04724, EC 1.3.1.9). Catalysed by enoyl-[acyl-carrier protein] reductase I: fabI. Alternatively: Dodecanoyl-[acyl-carrier protein] + NADP+ <=> trans-Dodec-2-enoyl-[acp] + NADPH + H+ (R04725, EC 1.3.1.10). Catalysed by enoyl-[acyl-carrier protein] reductase I: fabI.
Step 21: Dodecanoyl-[acyl-carrier protein] + Malonyl-[acyl-carrier protein] => 3-Oxotetradecanoyl-[acp]. Dodecanoyl-[acyl-carrier protein] + Malonyl-[acyl-carrier protein] <=> 3-Oxotetradecanoyl-[acp] + CO2 + Acyl-carrier protein (R04726, EC 2.3.1.179). Catalysed by 3-oxoacyl-[acyl-carrier-protein] synthase II: fabF.
Step 22: 3-Oxotetradecanoyl-[acp] => (3R)-3-Hydroxytetradecanoyl-[acyl-carrier protein]. (3R)-3-Hydroxytetradecanoyl-[acyl-carrier protein] + NADP+ <=> 3-Oxotetradecanoyl-[acp] + NADPH + H+ (R04566, EC 1.1.1.100). Catalysed by 3-oxoacyl-[acyl-carrier protein] reductase: fabG.
Step 23: (3R)-3-Hydroxytetradecanoyl-[acyl-carrier protein] => trans-Tetradec-2-enoyl-[acp]. (3R)-3-Hydroxytetradecanoyl-[acyl-carrier protein] <=> trans-Tetradec-2-enoyl-[acp] + H2O (R04568, EC 4.2.1.59). Catalysed by UDP-3-O-[3-hydroxymyristoyl] N-acetylglucosamine deacetylase / 3-hydroxyacyl-[acyl-carrier-protein] dehydratase: BGIGA_589.
Step 24: trans-Tetradec-2-enoyl-[acp] => Tetradecanoyl-[acp]. Tetradecanoyl-[acp] + NAD+ <=> trans-Tetradec-2-enoyl-[acp] + NADH + H+ (R04966, EC 1.3.1.9). Catalysed by enoyl-[acyl-carrier protein] reductase I: fabI. Alternatively: Tetradecanoyl-[acp] + NADP+ <=> trans-Tetradec-2-enoyl-[acp] + NADPH + H+ (R04967, EC 1.3.1.10). Catalysed by enoyl-[acyl-carrier protein] reductase I: fabI.
Step 25: Tetradecanoyl-[acp] + Malonyl-[acyl-carrier protein] => 3-Oxohexadecanoyl-[acp]. Tetradecanoyl-[acp] + Malonyl-[acyl-carrier protein] <=> 3-Oxohexadecanoyl-[acp] + CO2 + Acyl-carrier protein (R04968, EC 2.3.1.179). Catalysed by 3-oxoacyl-[acyl-carrier-protein] synthase II: fabF.
Step 26: 3-Oxohexadecanoyl-[acp] => (3R)-3-Hydroxypalmitoyl-[acyl-carrier protein]. (3R)-3-Hydroxypalmitoyl-[acyl-carrier protein] + NADP+ <=> 3-Oxohexadecanoyl-[acp] + NADPH + H+ (R04543, EC 1.1.1.100). Catalysed by 3-oxoacyl-[acyl-carrier protein] reductase: fabG.
Step 27: (3R)-3-Hydroxypalmitoyl-[acyl-carrier protein] => trans-Hexadec-2-enoyl-[acp]. (3R)-3-Hydroxypalmitoyl-[acyl-carrier protein] <=> trans-Hexadec-2-enoyl-[acp] + H2O (R04544, EC 4.2.1.59). Catalysed by UDP-3-O-[3-hydroxymyristoyl] N-acetylglucosamine deacetylase / 3-hydroxyacyl-[acyl-carrier-protein] dehydratase: BGIGA_589.
Step 28: trans-Hexadec-2-enoyl-[acp] => Hexadecanoyl-[acp]. Hexadecanoyl-[acp] + NAD+ <=> trans-Hexadec-2-enoyl-[acp] + NADH + H+ (R04969, EC 1.3.1.9). Catalysed by enoyl-[acyl-carrier protein] reductase I: fabI. Alternatively: Hexadecanoyl-[acp] + NADP+ <=> trans-Hexadec-2-enoyl-[acp] + NADPH + H+ (R04970, EC 1.3.1.10). Catalysed by enoyl-[acyl-carrier protein] reductase I: fabI.

Fatty acid biosynthesis, initiation (module M00082, complete in this genome)
Step 1: Acetyl-CoA => Malonyl-CoA. ATP + Acetyl-CoA + HCO3- <=> ADP + Orthophosphate + Malonyl-CoA (R00742, EC 6.4.1.2). Catalysed by acetyl-CoA carboxylase, biotin carboxylase subunit: accC (BGIGA_121); acetyl-CoA carboxylase carboxyl transferase subunit alpha: accA (BGIGA_472); acetyl-CoA carboxylase carboxyl transferase subunit beta: accD (BGIGA_159); acetyl-CoA carboxylase biotin carboxyl carrier protein: accB (BGIGA_122).
Step 2: Malonyl-CoA => Malonyl-[acyl-carrier protein]. Malonyl-CoA + Acyl-carrier protein <=> CoA + Malonyl-[acyl-carrier protein] (R01626, EC 2.3.1.39). Catalysed by [acyl-carrier-protein] S-malonyltransferase: fabD (BGIGA_101).
Step 3: From the substrate of step 1: Acetyl-CoA => Acetyl-[acyl-carrier protein]. Reaction R01624. No gene is listed for this step.
Step 4: Acetyl-[acyl-carrier protein] + Malonyl-[acyl-carrier protein] => Acetoacetyl-[acp]. Reaction R04355 (fabF), as in step 1 of module M00083.
* Alternative to steps 3-4: Acetyl-CoA + Malonyl-[acyl-carrier protein] => Acetoacetyl-[acp]. Acetyl-CoA + Malonyl-[acyl-carrier protein] <=> Acetoacetyl-[acp] + CoA + CO2 (R10707, EC 2.3.1.180). Catalysed by 3-oxoacyl-[acyl-carrier-protein] synthase III: fabH (BGIGA_515).

Further reactions
* Hexadecanoyl-[acp] => 3-Oxostearoyl-[acp]. Hexadecanoyl-[acp] + Malonyl-[acyl-carrier protein] <=> 3-Oxostearoyl-[acp] + Acyl-carrier protein + CO2 (R07762, EC 2.3.1.179). Catalysed by 3-oxoacyl-[acyl-carrier-protein] synthase II: fabF.
* 3-Oxostearoyl-[acp] => (3R)-3-Hydroxyoctadecanoyl-[acyl-carrier protein]. 3-Oxostearoyl-[acp] + NADPH + H+ <=> (3R)-3-Hydroxyoctadecanoyl-[acyl-carrier protein] + NADP+ (R07763, EC 1.1.1.100). Catalysed by 3-oxoacyl-[acyl-carrier protein] reductase: fabG.
* (2E)-Octadecenoyl-[acp] => Octadecanoyl-[acyl-carrier protein]. (2E)-Octadecenoyl-[acp] + NADH + H+ <=> Octadecanoyl-[acyl-carrier protein] + NAD+ (R07765, EC 1.3.1.9). Catalysed by enoyl-[acyl-carrier protein] reductase I: fabI.

Modules complete in this genome
* Fatty acid biosynthesis, initiation (M00082)
* Fatty acid biosynthesis, elongation (M00083)
